AGORA2 Clostridioides difficile 2007855: Ubiquinone and other terpenoid-quinone biosynthesis
Organism: Clostridioides difficile 2007855
18 reactions.

reaction | equation | compartment | EC | gene rule | PMID
Chorismate pyruvate lyase | chorismate -> 4-hydroxybenzoate + Pyruvate | cytosol | 4.1.3.40 | - | -
Hydroxybenzoate octaprenyltransferase | 4-hydroxybenzoate + all-trans-Octaprenyl diphosphate -> 3-Octaprenyl-4-hydroxybenzoate + Diphosphate | cytosol | 2.5.1.39 | - | -
Octaprenyl-hydroxybenzoate decarboxylase | 3-Octaprenyl-4-hydroxybenzoate + H+ -> 2-Octaprenylphenol + CO2 | cytosol | 4.1.1.- | - | -
2-Octaprenylphenol hydroxylase (anaerobic) | 2-Octaprenylphenol + 2 ATP + 3 H2O + NAD+ -> 2-Octaprenyl-6-hydroxyphenol + 2 ADP + 3 H+ + NADH + 2 phosphate | cytosol | - | - | -
2-octaprenyl-6-hydroxyphenol methylase | 2-Octaprenyl-6-hydroxyphenol + S-Adenosyl-L-methionine -> 2-Octaprenyl-6-methoxyphenol + S-Adenosyl-L-homocysteine + H+ | cytosol | 2.1.1.222, 2.1.1.64 | - | -
2-octaprenyl-6-methoxyphenol hydroxylase (anaerobic) | 2-Octaprenyl-6-methoxyphenol + 2 ATP + 3 H2O + NAD+ -> 2-Octaprenyl-6-methoxy-1,4-benzoquinol + 2 ADP + 3 H+ + NADH + 2 phosphate | cytosol | 1.14.13.- | - | -
2-Octaprenyl-6-methoxy-benzoquinol methylase | 2-Octaprenyl-6-methoxy-1,4-benzoquinol + S-Adenosyl-L-methionine -> 2-Octaprenyl-3-methyl-6-methoxy- 1,4-benzoquinol + S-Adenosyl-L-homocysteine + H+ | cytosol | 2.1.1.201 | - | -
2-Octaprenyl-3-methyl-6-methoxy-1,4-benzoquinol hydroxylase (anaerobic) | 2-Octaprenyl-3-methyl-6-methoxy- 1,4-benzoquinol + 2 ATP + 3 H2O + NAD+ -> 2-Octaprenyl-3-methyl-5-hydroxy-6-methoxy-1,4-benzoquinol + 2 ADP + 3 H+ + NADH + 2 phosphate | cytosol | 1.14.13.- | - | -
3-Dimethylubiquinonol 3-methyltransferase | 2-Octaprenyl-3-methyl-5-hydroxy-6-methoxy-1,4-benzoquinol + S-Adenosyl-L-methionine -> S-Adenosyl-L-homocysteine + H+ + Ubiquinol-8 | cytosol | 2.1.1.64 | - | -
S-adenosylmethione:2-demthylmenaquinone methyltransferase (menaquinone 7), reversed | S-Adenosyl-L-homocysteine + H+ + Menaquinone 7 -> 2-Demethylmenaquinone 7 + S-Adenosyl-L-methionine | cytosol | 2.1.1.163 | - | -
1,4-dihydroxy-2-naphthoate polyprenyltransferase | 2-Demethylmenaquinone 7 + CO2 + NADH + Diphosphate -> 1,4-Dihydroxy-2-naphthoate + all-trans-Heptaprenyl diphosphate + NAD+ | cytosol | 2.5.1.74 | - | -
1,4-dihydroxy-2-naphthoate octaprenyltransferase | 1,4-Dihydroxy-2-naphthoate + H+ + all-trans-Octaprenyl diphosphate -> 2-Demethylmenaquinol 8 + CO2 + Diphosphate | cytosol | 2.5.1.74 | - | -
S-adenosylmethione:2-demthylmenaquinole methyltransferase (menaquinone 8) | 2-Demethylmenaquinol 8 + S-Adenosyl-L-methionine -> S-Adenosyl-L-homocysteine + H+ + Menaquinol 8 | cytosol | 2.1.1.163 | - | -
2 succinyl 6 hydroxy 2 4 cyclohexadiene 1 carboxylate synthase | 2-Oxoglutarate + H+ + Isochorismate <-> 2-Succinyl-6-hydroxy-2,4-cyclohexadiene-1-carboxylate + CO2 + Pyruvate | cytosol | 4.2.99.20, 2.2.1.9 | - | -
O-succinylbenzoate-CoA synthase | 2-Succinyl-6-hydroxy-2,4-cyclohexadiene-1-carboxylate -> H2O + o-Succinylbenzoate | cytosol | 4.2.1.- | - | -
o-succinylbenzoate-CoA ligase | ATP + CoA + o-Succinylbenzoate -> AMP + Diphosphate + O-Succinylbenzoyl-CoA | cytosol | 6.2.1.26 | - | -
naphthoate synthase | O-Succinylbenzoyl-CoA -> CoA + 1,4-Dihydroxy-2-naphthoate | cytosol | 4.1.3.36 | - | -
isochorismate synthase | chorismate <-> Isochorismate | cytosol | 5.4.99.6 | - | -